Pathway: Carbon fixation pathways in prokaryotes - Streptomyces sp. CB09001
KEGG pathway stcb00720
Organism: Streptomyces sp. CB09001
Derived from the reference map by orthology, which does not show that the pathway is active here.
Only part of this genome's gene assignments is listed here.
Class: Metabolism > Energy metabolism

Reactions:
Fumarate <=> (S)-Malate. (S)-Malate <=> Fumarate + H2O (R01082, EC 4.2.1.2). Catalysed by fumarate hydratase, class II: aspA (C4J65_22295).
